One subsystem of AGORA2 Lachnospiraceae bacterium 3 1 46FAA, a genome-scale metabolic model of Lachnospiraceae bacterium 3 1 46FAA, version 2.01: 10 reactions and 12 genes.
Reactions are grouped by the subsystem they have in other AGORA2 strains.

1. 3-deoxy-D-arabino-heptulosonate 7-phosphate synthetase, EC 4.1.2.15
   D-Erythrose 4-phosphate + Water + Phosphoenolpyruvate -> 2-Dehydro-3-deoxy-D-arabino-heptonate 7-phosphate + hydrogenphosphate  (cytoplasm)
   Genes: HMPREF1025_RS14110 and HMPREF1025_RS09520 and unknown gene

2. 3-dehydroquinate synthase, EC 4.2.3.4
   2-Dehydro-3-deoxy-D-arabino-heptonate 7-phosphate -> 3-Dehydroquinate + hydrogenphosphate  (cytoplasm)
   Genes: HMPREF1025_RS14115

3. 3-dehydroquinate dehydratase, irreversible, EC 4.2.1.10
   3-Dehydroquinate -> 3-Dehydroshikimate + Water  (cytoplasm)
   Genes: HMPREF1025_RS09040

4. shikimate dehydrogenase, EC 1.1.1.25
   3-Dehydroshikimate + proton + Nicotinamide adenine dinucleotide phosphate - reduced <-> Nicotinamide adenine dinucleotide phosphate + Shikimate  (cytoplasm)
   Genes: HMPREF1025_RS11195

5. shikimate kinase, EC 2.7.1.71
   ATP + Shikimate -> ADP + proton + Shikimate 5-phosphate  (cytoplasm)
   Genes: HMPREF1025_RS11770 or HMPREF1025_RS13640

6. 3-phosphoshikimate 1-carboxyvinyltransferase, EC 2.5.1.19
   Phosphoenolpyruvate + Shikimate 5-phosphate <-> 5-O-(1-Carboxyvinyl)-3-phosphoshikimate + hydrogenphosphate  (cytoplasm)
   Genes: HMPREF1025_RS14225

7. chorismate synthase, EC 4.2.3.5
   5-O-(1-Carboxyvinyl)-3-phosphoshikimate -> chorismate + hydrogenphosphate  (cytoplasm)
   Genes: HMPREF1025_RS09340

8. L-arogenate:2-oxoglutarate aminotransferase, EC 2.6.1.57
   L-Arogenate + Oxaloacetate <-> L-aspartate + Prephenate  (cytoplasm)
   Genes: HMPREF1025_RS00930

9. prephenate dehydratase, EC 4.2.1.51
   proton + Prephenate -> Carbon dioxide + Water + keto-phenylpyruvate  (cytoplasm)
   Genes: HMPREF1025_RS09535

10. Phenylalanine Transaminase, EC 2.6.1.1, 2.6.1.42, 2.6.1.5, 2.6.1.57, 2.6.1.58, 2.6.1.9
   2-Oxoglutarate + L-phenylalanine <-> L-glutamate + keto-phenylpyruvate  (cytoplasm)
   Genes: HMPREF1025_RS00930 or (HMPREF1025_RS00925 and unknown gene)

Genes: HMPREF1025_RS09340, HMPREF1025_RS14110, HMPREF1025_RS09520, HMPREF1025_RS14115, HMPREF1025_RS09040, HMPREF1025_RS00930, HMPREF1025_RS00925, HMPREF1025_RS09535, HMPREF1025_RS14225, HMPREF1025_RS11195, HMPREF1025_RS11770, HMPREF1025_RS13640

Subsystem: Phenylalanine metabolism